Generated by homology with MetaCyc database (JunGeng/Microbiota-D3): L-histidine degradation II
Organism: Bacteroides uniformis ATCC 8492
3 reactions and 3 genes.

- L-histidine → ammonium + urocanate in the system. histidase (EC 4.3.1.3), encoded by hutH. Rhea 21233; KEGG R01168.
- urocanate + H2O → 4-imidazolone-5-propanoate in the system. urocanase (EC 4.2.1.49), encoded by QWU49_RS06765. Rhea 13103; KEGG R02914.
- 4-imidazolone-5-propanoate + H2O → N-formimino-L-glutamate in the system. imidazolone-5-propionate hydrolase;imidazole propionase;imidazolonepropionase (EC 3.5.2.7), encoded by WP_005825653.1. PMID 16990261. Rhea 23663; KEGG R02288.

Genes: WP_005825653.1, hutH, QWU49_RS06765